Fatty acid metabolism - Candidatus Kaistella beijingensis
KEGG pathway kbe01212
Organism: Candidatus Kaistella beijingensis (Prokaryotes > Bacteria > Bacteroidota > Kaistella)
Projected from a reference pathway through KEGG orthologs, so not all of it need apply to this organism.
Class: Pathway map

Fatty acid biosynthesis, elongation (module M00083, complete in this genome)
Step 1: Acetyl-[acyl-carrier protein] + Malonyl-[acyl-carrier protein] => Acetoacetyl-[acp]. Acetyl-[acyl-carrier protein] + Malonyl-[acyl-carrier protein] <=> Acetoacetyl-[acp] + CO2 + Acyl-carrier protein (R04355, EC 2.3.1.179). Catalysed by 3-oxoacyl-[acyl-carrier-protein] synthase II: fabF (J4771_10965).
Step 2: Acetoacetyl-[acp] => (3R)-3-Hydroxybutanoyl-[acyl-carrier protein]. (3R)-3-Hydroxybutanoyl-[acyl-carrier protein] + NADP+ <=> Acetoacetyl-[acp] + NADPH + H+ (R04533, EC 1.1.1.100). Catalysed by 3-oxoacyl-[acyl-carrier protein] reductase: J4771_07830, fabG (J4771_08995).
Step 3: (3R)-3-Hydroxybutanoyl-[acyl-carrier protein] => But-2-enoyl-[acyl-carrier protein]. (3R)-3-Hydroxybutanoyl-[acyl-carrier protein] <=> But-2-enoyl-[acyl-carrier protein] + H2O (R04428, EC 4.2.1.59). Catalysed by UDP-3-O-[3-hydroxymyristoyl] N-acetylglucosamine deacetylase / 3-hydroxyacyl-[acyl-carrier-protein] dehydratase: J4771_06285.
Step 4: But-2-enoyl-[acyl-carrier protein] => Butyryl-[acp]. Butyryl-[acp] + NAD+ <=> But-2-enoyl-[acyl-carrier protein] + NADH + H+ (R04429, EC 1.3.1.9). Catalysed by enoyl-[acyl-carrier protein] reductase I: J4771_09935; enoyl-[acyl-carrier protein] reductase II: J4771_04355. Alternatively: Butyryl-[acp] + NADP+ <=> But-2-enoyl-[acyl-carrier protein] + NADPH + H+ (R04430, EC 1.3.1.10). Catalysed by enoyl-[acyl-carrier protein] reductase I: J4771_09935.
Step 5: Butyryl-[acp] + Malonyl-[acyl-carrier protein] => 3-Oxohexanoyl-[acp]. Butyryl-[acp] + Malonyl-[acyl-carrier protein] <=> 3-Oxohexanoyl-[acp] + CO2 + Acyl-carrier protein (R04952, EC 2.3.1.179). Catalysed by 3-oxoacyl-[acyl-carrier-protein] synthase II: fabF.
Step 6: 3-Oxohexanoyl-[acp] => (3R)-3-Hydroxyhexanoyl-[acyl-carrier protein]. (3R)-3-Hydroxyhexanoyl-[acyl-carrier protein] + NADP+ <=> 3-Oxohexanoyl-[acp] + NADPH + H+ (R04953, EC 1.1.1.100). Catalysed by 3-oxoacyl-[acyl-carrier protein] reductase: J4771_07830, fabG.
Step 7: (3R)-3-Hydroxyhexanoyl-[acyl-carrier protein] => trans-Hex-2-enoyl-[acp]. (3R)-3-Hydroxyhexanoyl-[acyl-carrier protein] <=> trans-Hex-2-enoyl-[acp] + H2O (R04954, EC 4.2.1.59). Catalysed by UDP-3-O-[3-hydroxymyristoyl] N-acetylglucosamine deacetylase / 3-hydroxyacyl-[acyl-carrier-protein] dehydratase: J4771_06285.
Step 8: trans-Hex-2-enoyl-[acp] => Hexanoyl-[acp]. Hexanoyl-[acp] + NAD+ <=> trans-Hex-2-enoyl-[acp] + NADH + H+ (R04955, EC 1.3.1.9). Catalysed by enoyl-[acyl-carrier protein] reductase I: J4771_09935; enoyl-[acyl-carrier protein] reductase II: J4771_04355. Alternatively: Hexanoyl-[acp] + NADP+ <=> trans-Hex-2-enoyl-[acp] + NADPH + H+ (R04956, EC 1.3.1.10). Catalysed by enoyl-[acyl-carrier protein] reductase I: J4771_09935.
Step 9: Hexanoyl-[acp] + Malonyl-[acyl-carrier protein] => 3-Oxooctanoyl-[acp]. Hexanoyl-[acp] + Malonyl-[acyl-carrier protein] <=> 3-Oxooctanoyl-[acp] + CO2 + Acyl-carrier protein (R04957, EC 2.3.1.179). Catalysed by 3-oxoacyl-[acyl-carrier-protein] synthase II: fabF.
Step 10: 3-Oxooctanoyl-[acp] => (3R)-3-Hydroxyoctanoyl-[acyl-carrier protein]. (3R)-3-Hydroxyoctanoyl-[acyl-carrier protein] + NADP+ <=> 3-Oxooctanoyl-[acp] + NADPH + H+ (R04536, EC 1.1.1.100). Catalysed by 3-oxoacyl-[acyl-carrier protein] reductase: J4771_07830, fabG.
Step 11: (3R)-3-Hydroxyoctanoyl-[acyl-carrier protein] => trans-Oct-2-enoyl-[acp]. (3R)-3-Hydroxyoctanoyl-[acyl-carrier protein] <=> trans-Oct-2-enoyl-[acp] + H2O (R04537, EC 4.2.1.59). Catalysed by UDP-3-O-[3-hydroxymyristoyl] N-acetylglucosamine deacetylase / 3-hydroxyacyl-[acyl-carrier-protein] dehydratase: J4771_06285.
Step 12: trans-Oct-2-enoyl-[acp] => Octanoyl-[acp]. Octanoyl-[acp] + NAD+ <=> trans-Oct-2-enoyl-[acp] + NADH + H+ (R04958, EC 1.3.1.9). Catalysed by enoyl-[acyl-carrier protein] reductase I: J4771_09935; enoyl-[acyl-carrier protein] reductase II: J4771_04355. Alternatively: Octanoyl-[acp] + NADP+ <=> trans-Oct-2-enoyl-[acp] + NADPH + H+ (R04959, EC 1.3.1.10). Catalysed by enoyl-[acyl-carrier protein] reductase I: J4771_09935.
Step 13: Octanoyl-[acp] + Malonyl-[acyl-carrier protein] => 3-Oxodecanoyl-[acp]. Octanoyl-[acp] + Malonyl-[acyl-carrier protein] <=> 3-Oxodecanoyl-[acp] + CO2 + Acyl-carrier protein (R04960, EC 2.3.1.179). Catalysed by 3-oxoacyl-[acyl-carrier-protein] synthase II: fabF.
Step 14: 3-Oxodecanoyl-[acp] => (3R)-3-Hydroxydecanoyl-[acyl-carrier protein]. (3R)-3-Hydroxydecanoyl-[acyl-carrier protein] + NADP+ <=> 3-Oxodecanoyl-[acp] + NADPH (R04534, EC 1.1.1.100). Catalysed by 3-oxoacyl-[acyl-carrier protein] reductase: J4771_07830, fabG.
Step 15: (3R)-3-Hydroxydecanoyl-[acyl-carrier protein] => trans-Dec-2-enoyl-[acp]. (3R)-3-Hydroxydecanoyl-[acyl-carrier protein] <=> trans-Dec-2-enoyl-[acp] + H2O (R04535, EC 4.2.1.59). Catalysed by UDP-3-O-[3-hydroxymyristoyl] N-acetylglucosamine deacetylase / 3-hydroxyacyl-[acyl-carrier-protein] dehydratase: J4771_06285.
Step 16: trans-Dec-2-enoyl-[acp] => Decanoyl-[acp]. Decanoyl-[acp] + NAD+ <=> trans-Dec-2-enoyl-[acp] + NADH + H+ (R04961, EC 1.3.1.9). Catalysed by enoyl-[acyl-carrier protein] reductase I: J4771_09935; enoyl-[acyl-carrier protein] reductase II: J4771_04355. Alternatively: Decanoyl-[acp] + NADP+ <=> trans-Dec-2-enoyl-[acp] + NADPH + H+ (R04962, EC 1.3.1.10). Catalysed by enoyl-[acyl-carrier protein] reductase I: J4771_09935.
Step 17: Decanoyl-[acp] + Malonyl-[acyl-carrier protein] => 3-Oxododecanoyl-[acp]. Decanoyl-[acp] + Malonyl-[acyl-carrier protein] <=> 3-Oxododecanoyl-[acp] + CO2 + Acyl-carrier protein (R04963, EC 2.3.1.179). Catalysed by 3-oxoacyl-[acyl-carrier-protein] synthase II: fabF.
Step 18: 3-Oxododecanoyl-[acp] => (3R)-3-Hydroxydodecanoyl-[acyl-carrier protein]. (3R)-3-Hydroxydodecanoyl-[acyl-carrier protein] + NADP+ <=> 3-Oxododecanoyl-[acp] + NADPH + H+ (R04964, EC 1.1.1.100). Catalysed by 3-oxoacyl-[acyl-carrier protein] reductase: J4771_07830, fabG.
Step 19: (3R)-3-Hydroxydodecanoyl-[acyl-carrier protein] => trans-Dodec-2-enoyl-[acp]. (3R)-3-Hydroxydodecanoyl-[acyl-carrier protein] <=> trans-Dodec-2-enoyl-[acp] + H2O (R04965, EC 4.2.1.59). Catalysed by UDP-3-O-[3-hydroxymyristoyl] N-acetylglucosamine deacetylase / 3-hydroxyacyl-[acyl-carrier-protein] dehydratase: J4771_06285.
Step 20: trans-Dodec-2-enoyl-[acp] => Dodecanoyl-[acyl-carrier protein]. Dodecanoyl-[acyl-carrier protein] + NAD+ <=> trans-Dodec-2-enoyl-[acp] + NADH + H+ (R04724, EC 1.3.1.9). Catalysed by enoyl-[acyl-carrier protein] reductase I: J4771_09935; enoyl-[acyl-carrier protein] reductase II: J4771_04355. Alternatively: Dodecanoyl-[acyl-carrier protein] + NADP+ <=> trans-Dodec-2-enoyl-[acp] + NADPH + H+ (R04725, EC 1.3.1.10). Catalysed by enoyl-[acyl-carrier protein] reductase I: J4771_09935.
Step 21: Dodecanoyl-[acyl-carrier protein] + Malonyl-[acyl-carrier protein] => 3-Oxotetradecanoyl-[acp]. Dodecanoyl-[acyl-carrier protein] + Malonyl-[acyl-carrier protein] <=> 3-Oxotetradecanoyl-[acp] + CO2 + Acyl-carrier protein (R04726, EC 2.3.1.179). Catalysed by 3-oxoacyl-[acyl-carrier-protein] synthase II: fabF.
Step 22: 3-Oxotetradecanoyl-[acp] => (3R)-3-Hydroxytetradecanoyl-[acyl-carrier protein]. (3R)-3-Hydroxytetradecanoyl-[acyl-carrier protein] + NADP+ <=> 3-Oxotetradecanoyl-[acp] + NADPH + H+ (R04566, EC 1.1.1.100). Catalysed by 3-oxoacyl-[acyl-carrier protein] reductase: J4771_07830, fabG.
Step 23: (3R)-3-Hydroxytetradecanoyl-[acyl-carrier protein] => trans-Tetradec-2-enoyl-[acp]. (3R)-3-Hydroxytetradecanoyl-[acyl-carrier protein] <=> trans-Tetradec-2-enoyl-[acp] + H2O (R04568, EC 4.2.1.59). Catalysed by UDP-3-O-[3-hydroxymyristoyl] N-acetylglucosamine deacetylase / 3-hydroxyacyl-[acyl-carrier-protein] dehydratase: J4771_06285.
Step 24: trans-Tetradec-2-enoyl-[acp] => Tetradecanoyl-[acp]. Tetradecanoyl-[acp] + NAD+ <=> trans-Tetradec-2-enoyl-[acp] + NADH + H+ (R04966, EC 1.3.1.9). Catalysed by enoyl-[acyl-carrier protein] reductase I: J4771_09935; enoyl-[acyl-carrier protein] reductase II: J4771_04355. Alternatively: Tetradecanoyl-[acp] + NADP+ <=> trans-Tetradec-2-enoyl-[acp] + NADPH + H+ (R04967, EC 1.3.1.10). Catalysed by enoyl-[acyl-carrier protein] reductase I: J4771_09935.
Step 25: Tetradecanoyl-[acp] + Malonyl-[acyl-carrier protein] => 3-Oxohexadecanoyl-[acp]. Tetradecanoyl-[acp] + Malonyl-[acyl-carrier protein] <=> 3-Oxohexadecanoyl-[acp] + CO2 + Acyl-carrier protein (R04968, EC 2.3.1.179). Catalysed by 3-oxoacyl-[acyl-carrier-protein] synthase II: fabF.
Step 26: 3-Oxohexadecanoyl-[acp] => (3R)-3-Hydroxypalmitoyl-[acyl-carrier protein]. (3R)-3-Hydroxypalmitoyl-[acyl-carrier protein] + NADP+ <=> 3-Oxohexadecanoyl-[acp] + NADPH + H+ (R04543, EC 1.1.1.100). Catalysed by 3-oxoacyl-[acyl-carrier protein] reductase: J4771_07830, fabG.
Step 27: (3R)-3-Hydroxypalmitoyl-[acyl-carrier protein] => trans-Hexadec-2-enoyl-[acp]. (3R)-3-Hydroxypalmitoyl-[acyl-carrier protein] <=> trans-Hexadec-2-enoyl-[acp] + H2O (R04544, EC 4.2.1.59). Catalysed by UDP-3-O-[3-hydroxymyristoyl] N-acetylglucosamine deacetylase / 3-hydroxyacyl-[acyl-carrier-protein] dehydratase: J4771_06285.
Step 28: trans-Hexadec-2-enoyl-[acp] => Hexadecanoyl-[acp]. Hexadecanoyl-[acp] + NAD+ <=> trans-Hexadec-2-enoyl-[acp] + NADH + H+ (R04969, EC 1.3.1.9). Catalysed by enoyl-[acyl-carrier protein] reductase I: J4771_09935; enoyl-[acyl-carrier protein] reductase II: J4771_04355. Alternatively: Hexadecanoyl-[acp] + NADP+ <=> trans-Hexadec-2-enoyl-[acp] + NADPH + H+ (R04970, EC 1.3.1.10). Catalysed by enoyl-[acyl-carrier protein] reductase I: J4771_09935.

Fatty acid biosynthesis, initiation (module M00082, complete in this genome)
Step 1: Acetyl-CoA => Malonyl-CoA. ATP + Acetyl-CoA + HCO3- <=> ADP + Orthophosphate + Malonyl-CoA (R00742, EC 6.4.1.2). Catalysed by acetyl-CoA carboxylase, biotin carboxylase subunit: accC (J4771_11620); acetyl-CoA carboxylase carboxyl transferase subunit alpha: J4771_11670; acetyl-CoA carboxylase carboxyl transferase subunit beta: accD (J4771_09590); acetyl-CoA carboxylase biotin carboxyl carrier protein: accB (J4771_11615).
Step 2: Malonyl-CoA => Malonyl-[acyl-carrier protein]. Malonyl-CoA + Acyl-carrier protein <=> CoA + Malonyl-[acyl-carrier protein] (R01626, EC 2.3.1.39). Catalysed by [acyl-carrier-protein] S-malonyltransferase: fabD (J4771_10265).
Step 3: From the substrate of step 1: Acetyl-CoA => Acetyl-[acyl-carrier protein]. Reaction R01624. No gene is listed for this step.
Step 4: Acetyl-[acyl-carrier protein] + Malonyl-[acyl-carrier protein] => Acetoacetyl-[acp]. Reaction R04355 (fabF), as in step 1 of module M00083.
Alternative to steps 3-4: Acetyl-CoA + Malonyl-[acyl-carrier protein] => Acetoacetyl-[acp]. Acetyl-CoA + Malonyl-[acyl-carrier protein] <=> Acetoacetyl-[acp] + CoA + CO2 (R10707, EC 2.3.1.180). Catalysed by 3-oxoacyl-[acyl-carrier-protein] synthase III: J4771_02575, J4771_13020.

Further reactions
(S)-3-Hydroxyhexadecanoyl-CoA <=> 3-Oxopalmitoyl-CoA. (S)-3-Hydroxyhexadecanoyl-CoA + NAD+ <=> 3-Oxopalmitoyl-CoA + NADH + H+ (R04737, EC 1.1.1.35). Catalysed by 3-hydroxyacyl-CoA dehydrogenase: J4771_02815.
3-Oxopalmitoyl-CoA <=> Tetradecanoyl-CoA + Acetyl-CoA. Tetradecanoyl-CoA + Acetyl-CoA <=> CoA + 3-Oxopalmitoyl-CoA (R03991, EC 2.3.1.16). Catalysed by acetyl-CoA acyltransferase: J4771_02820.
(S)-3-Hydroxytetradecanoyl-CoA <=> 3-Oxotetradecanoyl-CoA. (S)-3-Hydroxytetradecanoyl-CoA + NAD+ <=> 3-Oxotetradecanoyl-CoA + NADH (R04739, EC 1.1.1.35). Catalysed by 3-hydroxyacyl-CoA dehydrogenase: J4771_02815.
3-Oxotetradecanoyl-CoA <=> Lauroyl-CoA + Acetyl-CoA. Lauroyl-CoA + Acetyl-CoA <=> CoA + 3-Oxotetradecanoyl-CoA (R03858, EC 2.3.1.16). Catalysed by acetyl-CoA acyltransferase: J4771_02820.
(S)-3-Hydroxydodecanoyl-CoA <=> 3-Oxododecanoyl-CoA. (S)-3-Hydroxydodecanoyl-CoA + NAD+ <=> 3-Oxododecanoyl-CoA + NADH + H+ (R04741, EC 1.1.1.35). Catalysed by 3-hydroxyacyl-CoA dehydrogenase: J4771_02815.
3-Oxododecanoyl-CoA <=> Decanoyl-CoA + Acetyl-CoA. Decanoyl-CoA + Acetyl-CoA <=> CoA + 3-Oxododecanoyl-CoA (R04742, EC 2.3.1.16). Catalysed by acetyl-CoA acyltransferase: J4771_02820.
(S)-Hydroxydecanoyl-CoA <=> 3-Oxodecanoyl-CoA. (S)-Hydroxydecanoyl-CoA + NAD+ <=> 3-Oxodecanoyl-CoA + NADH + H+ (R04743, EC 1.1.1.35). Catalysed by 3-hydroxyacyl-CoA dehydrogenase: J4771_02815.
3-Oxodecanoyl-CoA <=> Octanoyl-CoA + Acetyl-CoA. Octanoyl-CoA + Acetyl-CoA <=> CoA + 3-Oxodecanoyl-CoA (R03778, EC 2.3.1.16). Catalysed by acetyl-CoA acyltransferase: J4771_02820.
(S)-3-Hydroxyoctanoyl-CoA <=> 3-Oxooctanoyl-CoA. (S)-3-Hydroxyoctanoyl-CoA + NAD+ <=> 3-Oxooctanoyl-CoA + NADH + H+ (R04745, EC 1.1.1.35). Catalysed by 3-hydroxyacyl-CoA dehydrogenase: J4771_02815.
3-Oxooctanoyl-CoA <=> Hexanoyl-CoA + Acetyl-CoA. Hexanoyl-CoA + Acetyl-CoA <=> CoA + 3-Oxooctanoyl-CoA (R04747, EC 2.3.1.16). Catalysed by acetyl-CoA acyltransferase: J4771_02820.
(S)-Hydroxyhexanoyl-CoA <=> 3-Oxohexanoyl-CoA. (S)-Hydroxyhexanoyl-CoA + NAD+ <=> 3-Oxohexanoyl-CoA + NADH + H+ (R04748, EC 1.1.1.35). Catalysed by 3-hydroxyacyl-CoA dehydrogenase: J4771_02815.
3-Oxohexanoyl-CoA <=> Butanoyl-CoA + Acetyl-CoA. Acetyl-CoA + Butanoyl-CoA <=> CoA + 3-Oxohexanoyl-CoA (R01177, EC 2.3.1.16, 2.3.1.9). Catalysed by acetyl-CoA C-acetyltransferase: J4771_00565; acetyl-CoA acyltransferase: J4771_02820.
(S)-3-Hydroxybutanoyl-CoA <=> Acetoacetyl-CoA. (S)-3-Hydroxybutanoyl-CoA + NAD+ <=> Acetoacetyl-CoA + NADH + H+ (R01975, EC 1.1.1.35). Catalysed by 3-hydroxyacyl-CoA dehydrogenase: J4771_02815.
Acetoacetyl-CoA <=> Acetyl-CoA. 2 Acetyl-CoA <=> CoA + Acetoacetyl-CoA (R00238, EC 2.3.1.16, 2.3.1.9). Catalysed by acetyl-CoA C-acetyltransferase: J4771_00565; acetyl-CoA acyltransferase: J4771_02820.
Hexadecanoic acid => Palmitoyl-CoA. ATP + Hexadecanoic acid + CoA <=> AMP + Palmitoyl-CoA + Diphosphate (R01280, EC 6.2.1.3). Catalysed by long-chain-fatty-acid---CoA ligase: J4771_05950, J4771_12835.
Hexadecanoyl-[acp] => 3-Oxostearoyl-[acp]. Hexadecanoyl-[acp] + Malonyl-[acyl-carrier protein] <=> 3-Oxostearoyl-[acp] + Acyl-carrier protein + CO2 (R07762, EC 2.3.1.179). Catalysed by 3-oxoacyl-[acyl-carrier-protein] synthase II: fabF.
3-Oxostearoyl-[acp] => (3R)-3-Hydroxyoctadecanoyl-[acyl-carrier protein]. 3-Oxostearoyl-[acp] + NADPH + H+ <=> (3R)-3-Hydroxyoctadecanoyl-[acyl-carrier protein] + NADP+ (R07763, EC 1.1.1.100). Catalysed by 3-oxoacyl-[acyl-carrier protein] reductase: J4771_07830, fabG.
(2E)-Octadecenoyl-[acp] => Octadecanoyl-[acyl-carrier protein]. (2E)-Octadecenoyl-[acp] + NADH + H+ <=> Octadecanoyl-[acyl-carrier protein] + NAD+ (R07765, EC 1.3.1.9). Catalysed by enoyl-[acyl-carrier protein] reductase I: J4771_09935; enoyl-[acyl-carrier protein] reductase II: J4771_04355.
Links Octadecanoyl-[acyl-carrier protein] and Oleoyl-[acyl-carrier protein]. Octadecanoyl-[acyl-carrier protein] + 2 Reduced ferredoxin + Oxygen + 2 H+ <=> Oleoyl-[acyl-carrier protein] + 2 Oxidized ferredoxin + 2 H2O (R03370, EC 1.14.19.2). Catalysed by acyl-[acyl-carrier protein] desaturase: J4771_02465.
Links Stearoyl-CoA and Oleoyl-CoA. Stearoyl-CoA + 2 Ferrocytochrome b5 + Oxygen + 2 H+ <=> Oleoyl-CoA + 2 Ferricytochrome b5 + 2 H2O (R02222, EC 1.14.19.1). Catalysed by stearoyl-CoA desaturase (Delta-9 desaturase): J4771_12330.

Modules complete in this genome
beta-Oxidation, acyl-CoA synthesis (M00086)
Fatty acid biosynthesis, initiation (M00082)
Fatty acid biosynthesis, elongation (M00083)
